One subsystem of AGORA2 Bifidobacterium dentium JCM 1195 DSM 20436, a genome-scale metabolic model of Bifidobacterium dentium JCM 1195 DSM 20436, version 2.01: 8 reactions and 7 genes.

reaction | equation | compartment | EC | gene rule | PMID
acyl-carrier protein synthase | apoprotein + CoA => acyl carrier protein + H+ + adenosine 3,5-bismonophosphate(4-) | cytosol | 2.7.8.7 | BBDE_RS01755 | -
2 dehydropantoate 2 reductase | 2-Dehydropantoate + H+ + NADPH <=> NADP+ + (R)-Pantoate | cytosol | 1.1.1.169 | (ilvC [BBDE_RS00560] or ilvC [BBDE_RS00555]) or BBDE_RS03370 | -
Pantothenate Kinase | ATP + (R)-Pantothenate => D-4-Phosphopantothenate + ADP + H+ | cytosol | 2.7.1.33 | BBDE_RS03220 | -
Phosphopantothenate-Cysteine Ligase | D-4-Phosphopantothenate + ATP + L-cysteine => N-((R)-4-Phosphopantothenoyl)-L-cysteine + AMP + H+ + Diphosphate | cytosol | 6.3.2.-, 6.3.2.5 | coaBC [BBDE_RS03225] | -
Phosphopantothenoylcysteine Decarboxylase | N-((R)-4-Phosphopantothenoyl)-L-cysteine + H+ => CO2 + Pantetheine 4-phosphate | cytosol | 4.1.1.36 | coaBC [BBDE_RS03225] and coaBC [BBDE_RS03225] | -
Phosphopantetheine Adenylyltransferase (Ec 2.7.7.3) | ATP + H+ + Pantetheine 4-phosphate => Dephospho-CoA + Diphosphate | cytosol | - | coaD [BBDE_RS01570] | -
Dephospho Coenzyme A Kinase | ATP + Dephospho-CoA => ADP + CoA + H+ | cytosol | 2.7.1.24 | coaE [BBDE_RS04370] | -
(R)-4-Phosphopantothenate:L-Cysteine Ligase Ec:6.3.2.5 | D-4-Phosphopantothenate + CTP + L-cysteine => N-((R)-4-Phosphopantothenoyl)-L-cysteine + CMP + H+ + Diphosphate | cytosol | 6.3.2.5 | coaBC [BBDE_RS03225] | -

Subsystem: CoA synthesis